Cardiolipin Biosynthesis CL(a-13:0/i-13:0/i-13:0/24:0) (SMP0379581, PW387096)

Organism: Homo sapiens
Category: Metabolite Pathway / Metabolic

Summary:
Cardiolipin (CL) is an important component of the inner mitochondrial membrane where it constitutes about 20% of the total lipid composition. It is essential for the optimal function of numerous enzymes that are involved in mitochondrial energy metabolism (Wikipedia). Cardiolipin biosynthesis occurs mainly in the mitochondria, but there also exists an alternative synthesis route for CDP-diacylglycerol that takes place in the endoplasmic reticulum. This second route may supplement this pathway. All membrane-localized enzymes are coloured dark green in the image. First, dihydroxyacetone phosphate (or glycerone phosphate) from glycolysis is used by the cytosolic enzyme glycerol-3-phosphate dehydrogenase [NAD(+)] to synthesize sn-glycerol 3-phosphate. Second, the mitochondrial outer membrane enzyme glycerol-3-phosphate acyltransferase esterifies an acyl-group to the sn-1 position of sn-glycerol 3-phosphate to form 1-acyl-sn-glycerol 3-phosphate (lysophosphatidic acid or LPA). Third, the enzyme 1-acyl-sn-glycerol-3-phosphate acyltransferase converts LPA into phosphatidic acid (PA or 1,2-diacyl-sn-glycerol 3-phosphate) by esterifying an acyl-group to the sn-2 position of the glycerol backbone. PA is then transferred to the inner mitochondrial membrane to continue cardiolipin synthesis. Fourth, magnesium-dependent phosphatidate cytidylyltransferase catalyzes the conversion of PA into CDP-diacylglycerol. Fifth, CDP-diacylglycerol--glycerol-3-phosphate 3-phosphatidyltransferase synthesizes phosphatidylglycerophosphate (PGP). Sixth, phosphatidylglycerophosphatase and protein-tyrosine phosphatase dephosphorylates PGP to form phosphatidylglycerol (PG). Last, cardiolipin synthase catalyzes the synthesis of cardiolipin by transferring a phosphatidyl group from a second CDP-diacylglycerol to PG. It requires a divalent metal cation cofactor.

Proteins:
Glycerol-3-phosphate dehydrogenase [NAD(+)], cytoplasmic (GPD1, P21695); 1-Acyl-sn-glycerol-3-phosphate acyltransferase epsilon (AGPAT5, Q9NUQ2); Phosphatidate cytidylyltransferase 2 (CDS2, O95674); CDP-diacylglycerol--glycerol-3-phosphate 3-phosphatidyltransferase, mitochondrial (PGS1, Q32NB8); Phosphatidylglycerophosphatase and protein-tyrosine phosphatase 1 (PTPMT1, Q8WUK0); Cardiolipin synthase (CRLS1, Q9UJA2); Glycerol-3-phosphate acyltransferase

Genes in the diagram:
GPAM

Metabolites:
Anteisotridecanoyl-CoA; CDP-DG(a-13:0/i-13:0); Coenzyme A; Cytidine monophosphate; Cytidine triphosphate; Dihydroxyacetone phosphate; Glycerol 3-phosphate; Hydrogen Ion; Isotridecanoyl-CoA; LysoPA(a-13:0/0:0); NAD; NADH; PA(a-13:0/i-13:0); PG(16:0/16:0); PGP(a-13:0/i-13:0); Phosphate; Pyrophosphate; Water

Reactions among these elements:
1. Dihydroxyacetone phosphate + NADH => Glycerol 3-phosphate + NAD; catalysed by Glycerol-3-phosphate dehydrogenase [NAD(+)], cytoplasmic (GPD1)
2. Anteisotridecanoyl-CoA + Glycerol 3-phosphate => Coenzyme A + LysoPA(a-13:0/0:0); catalysed by Glycerol-3-phosphate acyltransferase (GPAM)
3. LysoPA(a-13:0/0:0) + Isotridecanoyl-CoA => PA(a-13:0/i-13:0) + Coenzyme A; catalysed by 1-Acyl-sn-glycerol-3-phosphate acyltransferase epsilon (AGPAT5)
4. Cytidine triphosphate + PA(a-13:0/i-13:0) => Pyrophosphate + CDP-DG(a-13:0/i-13:0); catalysed by Phosphatidate cytidylyltransferase 2 (CDS2)
5. CDP-DG(a-13:0/i-13:0) + Glycerol 3-phosphate => PGP(a-13:0/i-13:0) + Cytidine monophosphate; catalysed by CDP-diacylglycerol--glycerol-3-phosphate 3-phosphatidyltransferase, mitochondrial (PGS1)

References:
PMID 16678169, PMID 21173190, PMID 22409430, PMID 16460752, PMID 24549054, PMID 7772607, PMID 14702039, PMID 17974005